Porphyrin and chlorophyll metabolism in Hyphomonas neptunium (strain ATCC 15444)
Subsystem of Path2Models BMID000000141959, a genome-scale metabolic model of Hyphomonas neptunium (strain ATCC 15444). It holds 36 reactions and 51 genes.
The model assigns no subsystems; reactions are grouped by the KEGG pathway of their KEGG reaction, so a group may be only a fragment of its pathway. Arrows are two-way because the pipeline did not curate directions.

1. succinyl-CoA:glycine C-succinyltransferase (decarboxylating) (MNXR628_i), EC 2.3.1.37
   H(+) + glycine + succinyl-CoA(5-) ⇌ CoA + CO(2) + 5-aminolevulinate  (intracellular)
   Genes: HNE_2062
   KEGG R00830

2. 5-aminolevulinate hydro-lyase (adding 5-aminolevulinate and cyclizing; porphobilinogen-forming) (MNXR4380_i), EC 4.2.1.24
   H(+) + 2 H2O + porphobilinogen(1-) ⇌ 2 5-aminolevulinate  (intracellular)
   Genes: HNE_0898 or MetaCyc_GI69_898_MONOMER
   KEGG R00036

3. (S)-4-Amino-5-oxopentanoate 4,5-aminomutase (MNXR2422_i), EC 5.4.3.8
   5-aminolevulinate ⇌ (S)-4-amino-5-oxopentanoic acid zwitterion  (intracellular)
   Genes: HNE_2418 or MetaCyc_GI69_2419_MONOMER
   KEGG R02272

4. L-glutamate-semialdehyde: NADP+ oxidoreductase(L-glutamyl-tRNA(Glu)-forming) (MNXR48203_i), EC 1.2.1.70
   H(+) + NADPH + L-glutamyl-tRNA(Glu) ⇌ (S)-4-amino-5-oxopentanoic acid zwitterion + NADP(+) + tRNA(Glu)  (intracellular)
   KEGG R04109

5. L-glutamate:tRNA(Glu) ligase (AMP-forming) (MNXR48752_i), EC 6.1.1.17, 6.1.1.24
   ATP + L-glutamate + tRNA(Glu) ⇌ diphosphate(3-) + AMP + L-glutamyl-tRNA(Glu)  (intracellular)
   Genes: HNE_1783 or HNE_2579 or MetaCyc_GI69_1783_MONOMER or MetaCyc_GI69_2580_MONOMER
   KEGG R05578

6. protoheme IX farnesyltransferase (MNXR55622_i), EC 2.5.1.-
   H2O + heme b + Farnesyl diphosphate ⇌ diphosphate(3-) + ferroheme o  (intracellular)
   Genes: HNE_1040 or MetaCyc_GI69_1040_MONOMER
   KEGG R07411

7. R07412 (MNXR2936_i)
   ferroheme o ⇌ heme a  (intracellular)
   Genes: HNE_2318
   KEGG R07412

8. R05222 (MNXR356_i), EC 2.7.7.62
   H(+) + GTP + adenosylcobinamide phosphate(1-) ⇌ diphosphate(3-) + adenosylcobinamide-GDP  (intracellular)
   Genes: HNE_1521 or MetaCyc_GI69_1521_MONOMER
   KEGG R05222

9. R05223 (MNXR496_i), EC 2.7.8.26
   H(+) + GMP(3-) + adenosylcobalamin ⇌ adenosylcobinamide-GDP + alpha-ribazole  (intracellular)
   Genes: HNE_1511 or MetaCyc_GI69_1511_MONOMER
   KEGG R05223

10. R04594 (MNXR4671_i), EC 3.1.3.73
   alpha-ribazole + phosphate ⇌ alpha-ribazole 5'-phosphate(2-) + H2O  (intracellular)
   Genes: HNE_1512
   KEGG R04594

11. Nicotinate-nucleotide:dimethylbenzimidazole phospho-D-ribosyltransferase (MNXR3837_i), EC 2.4.2.21
   H(+) + alpha-ribazole 5'-phosphate(2-) + nicotinate ⇌ 5,6-dimethylbenzimidazole + nicotinate beta-D-ribonucleotide  (intracellular)
   Genes: HNE_1510 or HNE_2095 or MetaCyc_GI69_1510_MONOMER or MetaCyc_GI69_2096_MONOMER
   KEGG R04148

12. coproporphyrinogen-III:S-adenosyl-L-methionine oxidoreductase(decarboxylating) (MNXR1273_i), EC 1.3.99.22
   2 CO(2) + 2 5'-deoxyadenosine + protoporphyrinogen(2-) + 2 L-methionine zwitterion ⇌ 2 S-adenosyl-L-methionine + coproporphyrinogen III(4-)  (intracellular)
   Genes: HNE_0554 or HNE_3309 or HNE_0349 or MetaCyc_GI69_554_MONOMER or MetaCyc_GI69_3310_MONOMER
   KEGG R06895

13. S-adenosyl-L-methionine:uroporphyrin-III C-methyltransferase (MNXR32574_i), EC 2.1.1.107
   H(+) + 2 S-adenosyl-L-homocysteine + dihydrosirohydrochlorin ⇌ 2 S-adenosyl-L-methionine + uroporphyrinogen III(8-)  (intracellular)
   Genes: HNE_0322 or HNE_2230
   KEGG R03194

14. S-adenosyl-L-methionine:precorrin-4 C11 methyltransferase (MNXR4113_i), EC 2.1.1.133
   H(+) + precorrin-5(8-) + S-adenosyl-L-homocysteine ⇌ precorrin-4(8-) + S-adenosyl-L-methionine  (intracellular)
   Genes: MetaCyc_GI69_2231_MONOMER
   KEGG R05181

15. Uroporphyrinogen-III carboxy-lyase (MNXR5288_i), EC 4.1.1.37
   4 H(+) + uroporphyrinogen III(8-) ⇌ 4 CO(2) + coproporphyrinogen III(4-)  (intracellular)
   Genes: HNE_3568 or MetaCyc_GI69_3569_MONOMER
   KEGG R03197

16. Coproporphyrinogen:oxygen oxidoreductase(decarboxylating) (MNXR1272_i), EC 1.3.3.3
   2 H(+) + dioxygen + coproporphyrinogen III(4-) ⇌ 2 CO(2) + 2 H2O + protoporphyrinogen(2-)  (intracellular)
   Genes: HNE_0349 or HNE_0554 or HNE_3309 or MetaCyc_GI69_554_MONOMER or MetaCyc_GI69_349_MONOMER
   KEGG R03220

17. Uroporphyrinogen I carboxy-lyase (MNXR5289_i), EC 4.1.1.37
   4 H(+) + uroporphyrinogen I ⇌ 4 CO(2) + coproporphyrinogen I  (intracellular)
   Genes: HNE_3568 or MetaCyc_GI69_3569_MONOMER
   KEGG R04972

18. L-threonine-O-3-phosphate carboxy-lyase (MNXR5061_i), EC 4.1.1.81
   H(+) + O-phosphonato-L-threonine(2-) ⇌ CO(2) + (R)-1-ammoniopropan-2-yl phosphate(1-)  (intracellular)
   Genes: MetaCyc_GI69_1520_MONOMER
   KEGG R06530

19. adenosylcobyric acid:(R)-1-aminopropan-2-yl phosphate ligase (MNXR469_i), EC 6.3.1.10
   H(+) + ADP + adenosylcobinamide phosphate(1-) + phosphate ⇌ (R)-1-ammoniopropan-2-yl phosphate(1-) + ATP + adenosylcobyrate  (intracellular)
   Genes: HNE_1519 or HNE_1520 or MetaCyc_GI69_1519_MONOMER
   KEGG R06529

20. R05225 (MNXR36170_i), EC 6.3.5.10
   4 H(+) + 4 ADP + adenosylcobyrate + 4 L-glutamate + 4 phosphate ⇌ adenosylcob(III)yrinate a,c-diamide + 4 H2O + 4 ATP + 4 L-glutamine zwitterion  (intracellular)
   Genes: HNE_2169 or MetaCyc_GI69_2170_MONOMER
   KEGG R05225

21. ATP:cob(I)yrinic acid-a,c-diamide Cobeta-adenosyltransferase (MNXR55175_i), EC 2.5.1.17
   H(+) + ATP + Cob(I)yrinate a,c diamide ⇌ adenosylcob(III)yrinate a,c-diamide + triphosphate(4-)  (intracellular)
   Genes: HNE_1513
   KEGG R05220

22. ATP:cobinamide Cobeta-adenosyltransferase (MNXR1053_i), EC 2.5.1.17
   H(+) + cob(I)inamide + ATP ⇌ triphosphate(4-) + adenosylcobinamide  (intracellular)
   Genes: HNE_1513 or MetaCyc_GI69_3461_MONOMER or MetaCyc_GI69_1513_MONOMER
   KEGG R07268

23. R05221 (MNXR495_i), EC 2.7.1.156
   H(+) + ADP + adenosylcobinamide phosphate(1-) ⇌ ATP + adenosylcobinamide  (intracellular)
   Genes: HNE_1521 or MetaCyc_GI69_1521_MONOMER
   KEGG R05221

24. R06558 (MNXR60183_i), EC 2.7.1.156
   H(+) + GTP + adenosylcobinamide ⇌ H(+) + GDP(2-) + adenosylcobinamide phosphate(1-)  (intracellular)
   Genes: HNE_1521
   KEGG R06558

25. adenosylcobyric acid:(R)-1-aminopropan-2-ol ligase (ADP-forming) (MNXR468_i), EC 6.3.1.10
   H(+) + adenosylcobinamide + ADP + phosphate ⇌ (2R)-2-hydroxypropylammonium + ATP + adenosylcobyrate  (intracellular)
   Genes: HNE_1519 or HNE_1520
   KEGG R07302

26. adenosylcobinamide amidohydrolase (MNXR494_i), EC 3.5.1.90
   H2O + adenosylcobinamide ⇌ (2R)-2-hydroxypropylammonium + adenosylcobyrate  (intracellular)
   Genes: HNE_1519 or HNE_1520
   KEGG R05226

27. ATP:cob(I)alamin Co-beta-adenosyltransferase (MNXR39725_i), EC 2.5.1.17
   H(+) + ATP + cob(I)alamin ⇌ triphosphate(4-) + adenosylcobalamin  (intracellular)
   Genes: MetaCyc_GI69_3461_MONOMER or MetaCyc_GI69_1513_MONOMER
   KEGG R01492

28. R05224 (MNXR36169_i), EC 6.3.5.9
   2 H2O + 2 ATP + 2 L-glutamine zwitterion + hydrogenobyrinate ⇌ 2 H(+) + 2 ADP + 2 L-glutamate + 2 phosphate + hydrogenobyrinate a,c-diamide  (intracellular)
   Genes: MetaCyc_GI69_3562_MONOMER
   KEGG R05224

29. hydrogenobyrinic-acid-a,c-diamide:cobalt cobalt-ligase (ADP-forming) (MNXR55153_i), EC 6.6.1.2
   H2O + ATP + Co(2+) + hydrogenobyrinate a,c-diamide ⇌ 3 H(+) + ADP + phosphate + cob(II)yrinic acid a,c diamide(4-)  (intracellular)
   Genes: HNE_3493 or HNE_3494 or MetaCyc_GI69_3494_MONOMER or MetaCyc_GI69_3495_MONOMER
   KEGG R05227

30. protoporphyrinogen-IX:oxygen oxidoreductase (MNXR56673_i), EC 1.3.3.4
   3 hydrogen peroxide + Protoporphyrin ⇌ protoporphyrinogen(2-) + 3 dioxygen  (intracellular)
   KEGG R03222

31. Hydroxymethylbilane hydro-lyase(cyclizing) (MNXR5287_i), EC 4.2.1.75
   H2O + uroporphyrinogen III(8-) ⇌ preuroporphyrinogen(8-)  (intracellular)
   Genes: HNE_3228
   KEGG R03165

32. porphobilinogen:(4-[2-carboxyethyl]-3-[carboxymethyl]pyrrol-2-yl)methyltransferase (hydrolysing) (MNXR2980_i), EC 2.5.1.61, 4.2.1.24, 4.3.1.8
   H2O + 4 porphobilinogen(1-) ⇌ 4 NH4(+) + preuroporphyrinogen(8-)  (intracellular)
   Genes: HNE_3227
   KEGG R00084

33. protoheme ferro-lyase (protoporphyrin-forming) (MNXR55401_i), EC 4.99.1.1
   2 H(+) + heme b ⇌ Fe(2+) + Protoporphyrin  (intracellular)
   Genes: HNE_3567 or MetaCyc_GI69_3568_MONOMER
   KEGG R00310

34. S-Adenosyl-L-methionine:uroporphyrin-III C-methyltransferase (MNXR55914_i), EC 4.99.1.4
   H(+) + 2 H(+) + siroheme ⇌ Fe(2+) + sirohydrochlorin  (intracellular)
   Genes: HNE_0322 or MetaCyc_GI69_322_MONOMER
   KEGG R02864

35. S-Adenosyl-L-methionine:uroporphyrin-III C-methyltransferase (MNXR32398_i), EC 1.3.1.76, 2.1.1.107
   H(+) + NADH(2-) + sirohydrochlorin ⇌ NAD(+) + dihydrosirohydrochlorin  (intracellular)
   Genes: HNE_0322
   KEGG R03947

36. Precorrin 8X 11,12-methylmutase (MNXR32101_i), EC 5.4.1.2
   H(+) + precorrin-8X(7-) ⇌ hydrogenobyrinate  (intracellular)
   KEGG R05177

Genes: HNE_2062, HNE_0554, HNE_3309, HNE_0349, MetaCyc_GI69_554_MONOMER, MetaCyc_GI69_3310_MONOMER, MetaCyc_GI69_349_MONOMER, HNE_1040, MetaCyc_GI69_1040_MONOMER, HNE_3567, MetaCyc_GI69_3568_MONOMER, HNE_3568, MetaCyc_GI69_3569_MONOMER, HNE_3228, HNE_0322, HNE_2230, HNE_3227, HNE_0898, MetaCyc_GI69_898_MONOMER, HNE_2418, MetaCyc_GI69_2419_MONOMER, HNE_1783, HNE_2579, MetaCyc_GI69_1783_MONOMER, MetaCyc_GI69_2580_MONOMER, MetaCyc_GI69_322_MONOMER, HNE_3493, HNE_3494, MetaCyc_GI69_3494_MONOMER, MetaCyc_GI69_3495_MONOMER, HNE_1513, HNE_2169, MetaCyc_GI69_2170_MONOMER, MetaCyc_GI69_3461_MONOMER, MetaCyc_GI69_1513_MONOMER, HNE_1521, MetaCyc_GI69_1521_MONOMER, HNE_1511, MetaCyc_GI69_1511_MONOMER, HNE_1512, HNE_1510, HNE_2095, MetaCyc_GI69_1510_MONOMER, MetaCyc_GI69_2096_MONOMER, HNE_2318, HNE_1519, HNE_1520, MetaCyc_GI69_1519_MONOMER, MetaCyc_GI69_3562_MONOMER, MetaCyc_GI69_2231_MONOMER, MetaCyc_GI69_1520_MONOMER